AGORA 1.03 Vibrio fluvialis PG41: Terpenoid backbone biosynthesis
Organism: Vibrio fluvialis PG41
12 reactions and 7 genes.

reaction | equation | compartment | EC | gene rule | PMID
DXPS: 1-deoxy-D-xylulose 5-phosphate synthase | Glyceraldehyde 3-phosphate + H+ + pyruvate -> CO2 + 1-deoxy-D-xylulose 5-phosphate | cytosol | 2.2.1.7 | g.210314.CDS.254 | -
DXPRIr: 1-deoxy-D-xylulose reductoisomerase, reversible | 1-deoxy-D-xylulose 5-phosphate + H+ + NADPH <-> 2-C-methyl-D-erythritol 4-phosphate + NADP+ | cytosol | - | g.210314.CDS.3951 | -
MEPCT: 2-C-methyl-D-erythritol 4-phosphate cytidylyltransferase | 2-C-methyl-D-erythritol 4-phosphate + CTP + H+ -> 4-(cytidine 5-diphospho)-2-C-methyl-D-erythritol + Diphosphate | cytosol | 2.7.7.60 | g.210314.CDS.2512 | -
CDPMEK: 4-(cytidine 5-diphospho)-2-C-methyl-D-erythritol kinase | 4-(cytidine 5-diphospho)-2-C-methyl-D-erythritol + ATP -> 2-phospho-4-(cytidine 5-diphospho)-2-C-methyl-D-erythritol + ADP + H+ | cytosol | 2.7.1.148 | g.210314.CDS.3855 | -
MECDPS: 2-C-methyl-D-erythritol 2,4-cyclodiphosphate synthase | 2-phospho-4-(cytidine 5-diphospho)-2-C-methyl-D-erythritol -> 2-C-methyl-D-erythritol 2,4-cyclodiphosphate + CMP | cytosol | 4.6.1.12 | g.210314.CDS.2438 | -
MECDPDH2: 2C-methyl-D-erythritol 2,4 cyclodiphosphate dehydratase | 2-C-methyl-D-erythritol 2,4-cyclodiphosphate + NADH -> 1-hydroxy-2-methyl-2-(E)-butenyl 4-diphosphate + H2O + NAD+ | cytosol | - | g.210314.CDS.824 | -
DMPPS: 1-hydroxy-2-methyl-2-(E)-butenyl 4-diphosphate reductase (dmpp) | 1-hydroxy-2-methyl-2-(E)-butenyl 4-diphosphate + H+ + NADH -> Dimethylallyl diphosphate + H2O + NAD+ | cytosol | 1.17.1.2 | g.210314.CDS.4682 | -
DMPPS2r: 4-hydroxy-3-methylbut-2-enyl diphosphate reductase (NADP), reversible | 1-hydroxy-2-methyl-2-(E)-butenyl 4-diphosphate + H+ + NADPH <-> Dimethylallyl diphosphate + H2O + NADP+ | cytosol | - | g.210314.CDS.4682 | -
IPDPS: 1-hydroxy-2-methyl-2-(E)-butenyl 4-diphosphate reductase (ipdp) | 1-hydroxy-2-methyl-2-(E)-butenyl 4-diphosphate + H+ + NADH -> H2O + Isopentenyl diphosphate + NAD+ | cytosol | 1.17.1.2 | g.210314.CDS.4682 | -
HETT: all-trans-Heptaprenyltransferase | all-trans-Heptaprenyl diphosphate + Isopentenyl diphosphate -> all-trans-Octaprenyl diphosphate + Diphosphate | cytosol | - | unknown gene | -
PREN: prenyl transferase | Farnesyl diphosphate + 4 Isopentenyl diphosphate -> all-trans-Heptaprenyl diphosphate + 4 Diphosphate | cytosol | - | - | -
IPDPS2: isopentenyl-diphosphateNAD(P)+ oxidoreductase | 1-hydroxy-2-methyl-2-(E)-butenyl 4-diphosphate + H+ + NADPH -> H2O + Isopentenyl diphosphate + NADP+ | cytosol | - | g.210314.CDS.4682 | -

Genes: g.210314.CDS.3855, g.210314.CDS.4682, g.210314.CDS.3951, g.210314.CDS.254, g.210314.CDS.824, g.210314.CDS.2438, g.210314.CDS.2512